Transport, extracellular in Streptococcus anginosus SK52
Subsystem of AGORA2 Streptococcus anginosus SK52, a genome-scale metabolic model of Streptococcus anginosus SK52, version 2.01. It holds 119 reactions and 106 genes.

- 1,2-Diacyl-sn-glycerol (dioctadecanoyl, n-C18:0) [extracellular space] → 1,2-Diacyl-sn-glycerol (dioctadecanoyl, n-C18:0) [cytosol]. 1,2 diacylglycerol transport (extracellular to cytoplasm, n-C18:0), no gene assigned.
- Acetaldehyde [extracellular space] ⇌ Acetaldehyde [cytosol]. Acetaldehyde Reversible Transport, no gene assigned.
- N-acetyl-D-glucosamine [extracellular space] + Phosphoenolpyruvate [cytosol] → N-acetyl-D-glucosamine 6-phosphate(2-) [cytosol] + Pyruvate [cytosol]. N-Acetyl-D-glucosamine transport via PEP:Pyr PTS (EC 2.7.1.69), encoded by B6C93_RS04940 and unknown genes.
- (R)-Acetoin [extracellular space] ⇌ (R)-Acetoin [cytosol]. R acetoin diffusion, no gene assigned.
- Acetate [extracellular space] ⇌ Acetate [cytosol]. acetate transporter, no gene assigned.
- L-alanyl-L-aspartate [extracellular space] + ATP [cytosol] + Water [cytosol] → ADP [cytosol] + L-alanyl-L-aspartate [cytosol] + proton [cytosol] + hydrogenphosphate [cytosol]. L-alanyl-L-aspartate transport via ABC system, encoded by B6C93_RS06845 or B6C93_RS06835 or B6C93_RS06840 or (B6C93_RS06820 or B6C93_RS00315 or B6C93_RS06825).
- L-alanyl-L-glutamine [extracellular space] + ATP [cytosol] + Water [cytosol] → ADP [cytosol] + L-alanyl-L-glutamine [cytosol] + proton [cytosol] + hydrogenphosphate [cytosol]. L-alanyl-L-glutamine transport via ABC system, encoded by B6C93_RS06845 or B6C93_RS06835 or B6C93_RS06840 or (B6C93_RS06825 or B6C93_RS00315 or B6C93_RS06820).
- L-alanyl-L-glutamate [extracellular space] + ATP [cytosol] + Water [cytosol] → ADP [cytosol] + L-alanyl-L-glutamate [cytosol] + proton [cytosol] + hydrogenphosphate [cytosol]. L-alanyl-L-glutamate transport via ABC system, encoded by B6C93_RS06845 or B6C93_RS06835 or B6C93_RS06840 or (B6C93_RS06820 or B6C93_RS00315 or B6C93_RS06825).
- L-alanylglycine [extracellular space] + ATP [cytosol] + Water [cytosol] → ADP [cytosol] + L-alanylglycine [cytosol] + proton [cytosol] + hydrogenphosphate [cytosol]. L-alanylglycine transport via ABC system, encoded by B6C93_RS06845 or B6C93_RS06835 or B6C93_RS06840 or (B6C93_RS00315 or B6C93_RS06820 or B6C93_RS06825).
- L-alanyl-L-histidine [extracellular space] + ATP [cytosol] + Water [cytosol] → ADP [cytosol] + L-alanyl-L-histidine [cytosol] + proton [cytosol] + hydrogenphosphate [cytosol]. L-alanyl-L-histidine transport via ABC system, encoded by B6C93_RS06845 or B6C93_RS06835 or B6C93_RS06840 or (B6C93_RS06820 or B6C93_RS00315 or B6C93_RS06825).
- L-alanyl-L-leucine [extracellular space] + ATP [cytosol] + Water [cytosol] → ADP [cytosol] + L-alanyl-L-leucine [cytosol] + proton [cytosol] + hydrogenphosphate [cytosol]. L-alanyl-L-leucine transport via ABC system, encoded by B6C93_RS06845 or B6C93_RS06835 or B6C93_RS06840 or (B6C93_RS06820 or B6C93_RS00315 or B6C93_RS06825).
- L-alanyl-L-threonine [extracellular space] + ATP [cytosol] + Water [cytosol] → ADP [cytosol] + L-alanyl-L-threonine [cytosol] + proton [cytosol] + hydrogenphosphate [cytosol]. L-alanyl-L-threonine transport via ABC system, encoded by B6C93_RS06845 or B6C93_RS06835 or B6C93_RS06840 or (B6C93_RS00315 or B6C93_RS06820 or B6C93_RS06825).
- Arbutin [extracellular space] + Phosphoenolpyruvate [cytosol] → Arbutin 6-phosphate [cytosol] + Pyruvate [cytosol]. arbutin transport via PEP:Pyr PTS, encoded by unknown gene and (B6C93_RS05790 or B6C93_RS04215 or B6C93_RS07655 or B6C93_RS05795) and B6C93_RS04940 and (B6C93_RS05790 or B6C93_RS04215 or B6C93_RS07655 or B6C93_RS05795) and (B6C93_RS05795 or B6C93_RS04215 or B6C93_RS05790 or B6C93_RS07655).
- L-arabinose [extracellular space] + ATP [cytosol] + Water [cytosol] → ADP [cytosol] + L-arabinose [cytosol] + proton [cytosol] + hydrogenphosphate [cytosol]. L-arabinose transport via ABC system (EC 3.6.3.17), encoded by (B6C93_RS03745 and B6C93_RS03750 and B6C93_RS03740) or B6C93_RS06650.
- L-arginine [extracellular space] + proton [extracellular space] → L-arginine [cytosol] + proton [cytosol]. L arginine transport in via proton symport, no gene assigned.
- L-arginine [extracellular space] + Ornithine [cytosol] ⇌ L-arginine [cytosol] + Ornithine [extracellular space]. Y+Lat2 Utilized Transport, encoded by 1000570.3.945.peg.
- L-asparagine [extracellular space] + proton [extracellular space] ⇌ L-asparagine [cytosol] + proton [cytosol]. L-asparagine reversible transport via proton symport, no gene assigned.
- ATP [cytosol] + Biotin [extracellular space] + Water [cytosol] → ADP [cytosol] + Biotin [cytosol] + proton [cytosol] + hydrogenphosphate [cytosol]. Biotin transport via ABC system, encoded by 1000570.3.629_16.peg.
- calcium(2+) [extracellular space] + proton [cytosol] → calcium(2+) [cytosol] + proton [extracellular space]. Calcium transport via proton antiport, irreversible, no gene assigned.
- cellobiose [extracellular space] + Phosphoenolpyruvate [cytosol] → 6-Phospho-beta-D-glucosyl-(1,4)-D-glucose [cytosol] + Pyruvate [cytosol]. cellobiose transport via PEPPyr PTS, encoded by ((B6C93_RS07650 or B6C93_RS06900 or B6C93_RS04790) and (B6C93_RS07635 or B6C93_RS04780 or celB [WP_003031790.1] or B6C93_RS06910 or B6C93_RS03685)) or (B6C93_RS06895 or B6C93_RS04785 or B6C93_RS07645).
- ATP [cytosol] + L-cysteinylglycine [extracellular space] + Water [cytosol] → ADP [cytosol] + L-cysteinylglycine [cytosol] + proton [cytosol] + hydrogenphosphate [cytosol]. L-cysteinylglycine transport via ABC system, encoded by B6C93_RS06845 or B6C93_RS06835 or B6C93_RS06840 or (B6C93_RS00315 or B6C93_RS06820 or B6C93_RS06825).
- Carbon dioxide [extracellular space] ⇌ Carbon dioxide [cytosol]. CO2 Transporter via Diffusion, no gene assigned.
- Co2+ [cytosol] ⇌ Co2+ [extracellular space]. cobalt transport in/out via permease (no H+), encoded by B6C93_RS07845 or B6C93_RS05090.
- ATP [cytosol] + L-cysteine [extracellular space] + Water [cytosol] → ADP [cytosol] + L-cysteine [cytosol] + proton [cytosol] + hydrogenphosphate [cytosol]. L-cysteine transport via ABC system (EC 3.6.3.21), encoded by 1000570.3.399_19.peg.
- meso-2,6-Diaminoheptanedioate [extracellular space] + ATP [cytosol] + Water [cytosol] → meso-2,6-Diaminoheptanedioate [cytosol] + ADP [cytosol] + proton [cytosol] + hydrogenphosphate [cytosol]. M-diaminopimelic acid ABC transport, no gene assigned.
- ATP [cytosol] + Gemcitabine [extracellular space] + Water [cytosol] → ADP [cytosol] + Gemcitabine [cytosol] + proton [cytosol] + hydrogenphosphate [cytosol]. Gemcitabine (2,2-difluorodeoxycytidine) Purine nucleoside ABC transporter, encoded by 1000570.3.1198_23.peg or 1000570.3.1201_25.peg.
- 2,2-Difluorodeoxyuridine [cytosol] → 2,2-Difluorodeoxyuridine [extracellular space]. 2,2-Difluorodeoxyuridine export, encoded by 1000570.3.1198_23.peg or 1000570.3.1201_25.peg.
- Ethanol [extracellular space] + proton [extracellular space] ⇌ Ethanol [cytosol] + proton [cytosol]. ethanol reversible transport via proton symport, no gene assigned.
- ATP [cytosol] + Fe2+ [extracellular space] + Water [cytosol] → ADP [cytosol] + Fe2+ [cytosol] + proton [cytosol] + hydrogenphosphate [cytosol]. iron (II) transport via ABC system, encoded by B6C93_RS05265 or feoB [WP_003031281.1].
- ATP [cytosol] + Fe3+ [extracellular space] + Water [cytosol] → ADP [cytosol] + Fe3+ [cytosol] + proton [cytosol] + hydrogenphosphate [cytosol]. iron (III) transport via ABC system (EC 3.6.3.30), no gene assigned.
- Formate [extracellular space] ⇌ Formate [cytosol]. formate transport via diffusion, no gene assigned.
- D-Fructose [extracellular space] + Phosphoenolpyruvate [cytosol] → D-Fructose 1-phosphate [cytosol] + Pyruvate [cytosol]. D-fructose transport via PEP:Pyr PTS, encoded by B6C93_RS04940 and B6C93_RS04280 and unknown gene and B6C93_RS04280 and B6C93_RS04280.
- galactitol [extracellular space] + Phosphoenolpyruvate [cytosol] → Galactitol 1-phosphate [cytosol] + Pyruvate [cytosol]. Galactitol transport via PEP:Pyr PTS, encoded by unknown genes and B6C93_RS04940 and unknown gene.
- D-Glucosamine [extracellular space] + Phosphoenolpyruvate [cytosol] → D-Glucosamine 6-phosphate [cytosol] + Pyruvate [cytosol]. D-glucosamine transport via PEP:Pyr PTS, encoded by B6C93_RS04940 and unknown gene.
- ATP [cytosol] + D-glucose [extracellular space] + Water [cytosol] → ADP [cytosol] + D-glucose [cytosol] + proton [cytosol] + hydrogenphosphate [cytosol]. D-glucose transport via ABC system (EC 3.6.3.17), encoded by (B6C93_RS03740 and B6C93_RS03750 and B6C93_RS03745) or B6C93_RS06650.
- D-glucose [extracellular space] + Phosphoenolpyruvate [cytosol] → D-Glucose 6-phosphate [cytosol] + Pyruvate [cytosol]. D-glucose transport via PEP:Pyr PTS, encoded by unknown genes and B6C93_RS04940 and unknown gene) or (B6C93_RS09240 and B6C93_RS09240).
- ATP [cytosol] + Glycyl-L-asparagine [extracellular space] + Water [cytosol] → ADP [cytosol] + Glycyl-L-asparagine [cytosol] + proton [cytosol] + hydrogenphosphate [cytosol]. Glycyl-L-asparagine transport via ABC system, encoded by B6C93_RS06845 or B6C93_RS06835 or B6C93_RS06840 or (B6C93_RS06825 or B6C93_RS00315 or B6C93_RS06820).
- ATP [cytosol] + Glycyl-L-aspartate [extracellular space] + Water [cytosol] → ADP [cytosol] + Glycyl-L-aspartate [cytosol] + proton [cytosol] + hydrogenphosphate [cytosol]. Glycyl-L-aspartate transport via ABC system, encoded by B6C93_RS06845 or B6C93_RS06835 or B6C93_RS06840 or (B6C93_RS06825 or B6C93_RS00315 or B6C93_RS06820).
- ATP [cytosol] + glycine betaine [extracellular space] + Water [cytosol] → ADP [cytosol] + glycine betaine [cytosol] + proton [cytosol] + hydrogenphosphate [cytosol]. Glycine betaine transport via ABC system, encoded by B6C93_RS04900.
- ATP [cytosol] + Gly-Cys [extracellular space] + Water [cytosol] → ADP [cytosol] + Gly-Cys [cytosol] + proton [cytosol] + hydrogenphosphate [cytosol]. Gly-Cys ABC transporter, encoded by B6C93_RS06845 or B6C93_RS06835 or B6C93_RS06840 or (B6C93_RS06825 or B6C93_RS00315 or B6C93_RS06820).
- Glycerol [cytosol] ⇌ Glycerol [extracellular space]. Glycerol Transport via Channel, encoded by B6C93_RS08735.
- ATP [cytosol] + Glycyl-L-glutamine [extracellular space] + Water [cytosol] → ADP [cytosol] + Glycyl-L-glutamine [cytosol] + proton [cytosol] + hydrogenphosphate [cytosol]. Glycyl-L-glutamine transport via ABC system, encoded by B6C93_RS06845 or B6C93_RS06835 or B6C93_RS06840 or (B6C93_RS06825 or B6C93_RS06820 or B6C93_RS00315).
- ATP [cytosol] + Glycyl-L-glutamate [extracellular space] + Water [cytosol] → ADP [cytosol] + Glycyl-L-glutamate [cytosol] + proton [cytosol] + hydrogenphosphate [cytosol]. Glycyl-L-glutamate transport via ABC system, encoded by B6C93_RS06845 or B6C93_RS06835 or B6C93_RS06840 or (B6C93_RS06825 or B6C93_RS06820 or B6C93_RS00315).
- Glycylleucine [extracellular space] + proton [extracellular space] → Glycylleucine [cytosol] + proton [cytosol]. Transport of Glycylleucine by the Apical Pept1 Amino Acid Transporters, encoded by B6C93_RS06845 or B6C93_RS06835 or B6C93_RS06840 or (B6C93_RS06825 or B6C93_RS00315 or B6C93_RS06820).
- ATP [cytosol] + Glycyl-L-methionine [extracellular space] + Water [cytosol] → ADP [cytosol] + Glycyl-L-methionine [cytosol] + proton [cytosol] + hydrogenphosphate [cytosol]. Glycyl-L-methionine transport via ABC system, encoded by B6C93_RS06845 or B6C93_RS06835 or B6C93_RS06840 or (B6C93_RS06825 or B6C93_RS00315 or B6C93_RS06820).
- ATP [cytosol] + Glycylphenylalanine [extracellular space] + Water [cytosol] → ADP [cytosol] + Glycylphenylalanine [cytosol] + proton [cytosol] + hydrogenphosphate [cytosol]. Glycyl-L-phenylalanine transport via ABC system, encoded by B6C93_RS06845 or B6C93_RS06835 or B6C93_RS06840 or (B6C93_RS00315 or B6C93_RS06820 or B6C93_RS06825).
- ATP [cytosol] + Glycylproline [extracellular space] + Water [cytosol] → ADP [cytosol] + Glycylproline [cytosol] + proton [cytosol] + hydrogenphosphate [cytosol]. Glycyl-L-proline transport via ABC system, encoded by B6C93_RS06845 or B6C93_RS06835 or B6C93_RS06840 or (B6C93_RS00315 or B6C93_RS06820 or B6C93_RS06825).
- ATP [cytosol] + Glycyl-L-tyrosine [extracellular space] + Water [cytosol] → ADP [cytosol] + Glycyl-L-tyrosine [cytosol] + proton [cytosol] + hydrogenphosphate [cytosol]. Glycyl-L-tyrosine transport via ABC system, encoded by B6C93_RS06845 or B6C93_RS06835 or B6C93_RS06840 or (B6C93_RS06820 or B6C93_RS00315 or B6C93_RS06825).
- Water [extracellular space] ⇌ Water [cytosol]. H2O Transport via Diffusion, no gene assigned.
- Hydrogen sulfide [extracellular space] ⇌ Hydrogen sulfide [cytosol]. h2s transport (diffusion), no gene assigned.
- ATP [cytosol] + Water [cytosol] + Protoheme [extracellular space] → ADP [cytosol] + proton [cytosol] + Protoheme [cytosol] + hydrogenphosphate [cytosol]. Heme transport via ABC system (EC 3.6.3.41), no gene assigned.
- L-histidine [cytosol] ⇌ L-histidine [extracellular space]. Transport of L-Histidine by Y+ Transporter, encoded by 1000570.3.474_16.peg.
- 4-Amino-5-hydroxymethyl-2-methylpyrimidine [extracellular space] + ATP [cytosol] + Water [cytosol] → 4-Amino-5-hydroxymethyl-2-methylpyrimidine [cytosol] + ADP [cytosol] + proton [cytosol] + hydrogenphosphate [cytosol]. Hydroxymethylpyrimidine transport via ABC, encoded by 1000570.3.142_28.peg or 1000570.3.143_29.peg or 1000570.3.144_26.peg.
- ATP [cytosol] + Water [cytosol] + L-isoleucine [extracellular space] → ADP [cytosol] + proton [cytosol] + L-isoleucine [cytosol] + hydrogenphosphate [cytosol]. L-isoleucine transport via ABC system, encoded by 1000570.3.1405_22.peg or 1000570.3.1406_23.peg or 1000570.3.1407_26.peg or 1000570.3.1408_25.peg or 1000570.3.1409_24.peg.
- proton [extracellular space] + L-isoleucine [extracellular space] ⇌ proton [cytosol] + L-isoleucine [cytosol]. L-isoleucine reversible transport via proton symport, encoded by B6C93_RS03240.
- Lactose [extracellular space] + Phosphoenolpyruvate [cytosol] → Lactose 6-phosphate [cytosol] + Pyruvate [cytosol]. Lactose transport via PEP:Pyr PTS (EC 2.8.3.1), encoded by B6C93_RS05020 or B6C93_RS05025 or B6C93_RS05020.
- ATP [cytosol] + Water [cytosol] + L-leucine [extracellular space] → ADP [cytosol] + proton [cytosol] + L-leucine [cytosol] + hydrogenphosphate [cytosol]. L-leucine transport via ABC system, encoded by 1000570.3.1405_22.peg or 1000570.3.1406_23.peg or 1000570.3.1407_26.peg or 1000570.3.1408_25.peg or 1000570.3.1409_24.peg.
- proton [extracellular space] + L-leucine [extracellular space] ⇌ proton [cytosol] + L-leucine [cytosol]. L-leucine reversible transport via proton symport, encoded by B6C93_RS03240.
- proton [extracellular space] + L-lactate [extracellular space] ⇌ proton [cytosol] + L-lactate [cytosol]. L-Lactate Reversible Transport via Proton Symport, no gene assigned.
- ATP [cytosol] + Water [cytosol] + Maltohexaose [extracellular space] → ADP [cytosol] + proton [cytosol] + Maltohexaose [cytosol] + hydrogenphosphate [cytosol]. maltohexaose transport via ABC system, encoded by B6C93_RS07945 or B6C93_RS07950 or B6C93_RS07940.
- ATP [cytosol] + Water [cytosol] + maltotriose [extracellular space] → ADP [cytosol] + proton [cytosol] + maltotriose [cytosol] + hydrogenphosphate [cytosol]. Maltotriose transport via ABC system (EC 3.6.3), encoded by B6C93_RS07945 and unknown gene and B6C93_RS07950 and B6C93_RS07940.
- ATP [cytosol] + Water [cytosol] + Maltose [extracellular space] → ADP [cytosol] + proton [cytosol] + Maltose [cytosol] + hydrogenphosphate [cytosol]. maltose transport via ABC system (EC 3.6.3.19), encoded by (B6C93_RS03740 and B6C93_RS03750 and B6C93_RS03745) or B6C93_RS06650 or (B6C93_RS07950 and B6C93_RS07940 and B6C93_RS07945).
- Maltose [extracellular space] + Phosphoenolpyruvate [cytosol] → Maltose 6-phosphate [cytosol] + Pyruvate [cytosol]. maltose transport via PEP:Pyr PTS, encoded by B6C93_RS09240 and B6C93_RS04940 and B6C93_RS09240 and unknown gene.
- ATP [cytosol] + Water [cytosol] + mannotriose (beta-1,4) [extracellular space] → ADP [cytosol] + proton [cytosol] + mannotriose (beta-1,4) [cytosol] + hydrogenphosphate [cytosol]. mannotriose transport via ABC transporter, no gene assigned.
- D-Mannose [extracellular space] + Phosphoenolpyruvate [cytosol] → D-Mannose 6-phosphate [cytosol] + Pyruvate [cytosol]. D-mannose transport via PEP:Pyr PTS, encoded by B6C93_RS00100 or (B6C93_RS00110 and B6C93_RS00105 and B6C93_RS04940 and B6C93_RS00110 and unknown gene).
- ATP [cytosol] + Water [cytosol] + L-methionyl-L-alanine [extracellular space] → ADP [cytosol] + proton [cytosol] + L-methionyl-L-alanine [cytosol] + hydrogenphosphate [cytosol]. L-methionyl-L-alanine transport via ABC system, encoded by B6C93_RS06845 or B6C93_RS06835 or B6C93_RS06840 or (B6C93_RS06825 or B6C93_RS06820 or B6C93_RS00315).
- ATP [cytosol] + Water [cytosol] + D-Methionine [extracellular space] → ADP [cytosol] + proton [cytosol] + D-Methionine [cytosol] + hydrogenphosphate [cytosol]. D-methionine transport via ABC system, encoded by B6C93_RS07230 and unknown gene and B6C93_RS07245.
- ATP [cytosol] + Water [cytosol] + L-Methionine Sulfoxide [extracellular space] → ADP [cytosol] + proton [cytosol] + L-Methionine Sulfoxide [cytosol] + hydrogenphosphate [cytosol]. L-methionine S-oxide transport via ABC system, encoded by unknown gene and B6C93_RS07230 and B6C93_RS07245.
- ATP [cytosol] + Water [cytosol] + L-methionine-R-sulfoxide [extracellular space] → ADP [cytosol] + proton [cytosol] + L-methionine-R-sulfoxide [cytosol] + hydrogenphosphate [cytosol]. L-methionine R-oxide transport via ABC system, encoded by unknown gene and B6C93_RS07230 and B6C93_RS07245.
- ATP [cytosol] + Water [cytosol] + L-methionine [extracellular space] → ADP [cytosol] + proton [cytosol] + L-methionine [cytosol] + hydrogenphosphate [cytosol]. L-methionine transport via ABC system, encoded by 1000570.3.1175_28.peg or 1000570.3.1176_27.peg or 1000570.3.1182_26.peg or 1000570.3.395_24.peg or 1000570.3.396_23.peg or 1000570.3.398_25.peg.
- Menaquinone 7 [extracellular space] → Menaquinone 7 [cytosol]. Menaquinone secretion (menaquinone 7), no gene assigned.
- D-Mannitol [extracellular space] + Phosphoenolpyruvate [cytosol] → D-Mannitol 1-phosphate [cytosol] + Pyruvate [cytosol]. mannitol transport via PEP:Pyr PTS, encoded by unknown genes and B6C93_RS04940.
- ATP [cytosol] + Water [cytosol] + Mn2+ [extracellular space] → ADP [cytosol] + proton [cytosol] + Mn2+ [cytosol] + hydrogenphosphate [cytosol]. manganese transport via ABC system (EC 3.6.3.35), encoded by B6C93_RS06505 and unknown gene and B6C93_RS06500 and B6C93_RS06495.
- proton [extracellular space] + Mn2+ [extracellular space] → proton [cytosol] + Mn2+ [cytosol]. manganese transport in via proton symport, encoded by B6C93_RS08940.
- ATP [cytosol] + Water [cytosol] + Nicotinate [extracellular space] → ADP [cytosol] + proton [cytosol] + Nicotinate [cytosol] + hydrogenphosphate [cytosol]. Nicotinic acid transport in via ABC transporter, encoded by 1000570.3.1870.peg.
- proton [extracellular space] + Sodium [cytosol] ⇌ proton [cytosol] + Sodium [extracellular space]. Sodium Proton Antiporter (H:Na Is 1:1), encoded by B6C93_RS05305 or (B6C93_RS05305 and unknown gene).
- Ammonium [extracellular space] ⇌ Ammonium [cytosol]. Transport of Ammonium ion (EC 3.2.1.18), no gene assigned.
- O2 [extracellular space] → O2 [cytosol]. O2 transport in via diffusion, no gene assigned.
- ATP [cytosol] + Water [cytosol] + hydrogenphosphate [extracellular space] → ADP [cytosol] + proton [cytosol] + 2 hydrogenphosphate [cytosol]. phosphate transport via ABC system (EC 3.6.3.27), encoded by (B6C93_RS03975 or B6C93_RS03980) and B6C93_RS03985 and B6C93_RS03990 and B6C93_RS03995.
- 3 Sodium [extracellular space] + hydrogenphosphate [extracellular space] → 3 Sodium [cytosol] + hydrogenphosphate [cytosol]. PIt7ir, encoded by EL079_RS05840 [WP_003033075.1] or B6C93_RS00215.
- ATP [cytosol] + Water [cytosol] + (R)-Pantothenate [extracellular space] → ADP [cytosol] + proton [cytosol] + hydrogenphosphate [cytosol] + (R)-Pantothenate [cytosol]. Pantothenate transport via ECF transporter, encoded by 1000570.3.1479.peg.
- ATP [cytosol] + Water [cytosol] + L-proline [extracellular space] → ADP [cytosol] + proton [cytosol] + hydrogenphosphate [cytosol] + L-proline [cytosol]. L-proline transport via ABC system, encoded by B6C93_RS04900.
- ATP [cytosol] + Water [cytosol] + Putrescine [extracellular space] → ADP [cytosol] + proton [cytosol] + hydrogenphosphate [cytosol] + Putrescine [cytosol]. Putrescine-ABC transport (EC 3.6.3.31), encoded by B6C93_RS02200 and B6C93_RS02210 and unknown gene and B6C93_RS02215 and unknown gene and B6C93_RS02205 and unknown gene.
- ATP [cytosol] + Water [cytosol] + Pyridoxine [extracellular space] → ADP [cytosol] + proton [cytosol] + hydrogenphosphate [cytosol] + Pyridoxine [cytosol]. Pyridoxine transport via ECF transporter, encoded by 1000570.3.904_18.peg.
- proton [extracellular space] + Riboflavin [extracellular space] ⇌ proton [cytosol] + Riboflavin [cytosol]. riboflavin transport in via proton symport reversible, encoded by B6C93_RS09040.
- ATP [cytosol] + Water [cytosol] + Riboflavin [extracellular space] → ADP [cytosol] + proton [cytosol] + hydrogenphosphate [cytosol] + Riboflavin [cytosol]. Riboflavin Transport (ATP Dependent), encoded by 1000570.3.826.peg.
- Phosphoenolpyruvate [cytosol] + Salicin [extracellular space] → Pyruvate [cytosol] + Salicin 6-phosphate [cytosol]. salicin transport via PEP:Pyr PTS, encoded by B6C93_RS04940 and (B6C93_RS04215 or B6C93_RS05790 or B6C93_RS07655 or B6C93_RS05795) and (B6C93_RS07655 or B6C93_RS05790 or B6C93_RS04215 or B6C93_RS05795) and unknown gene and (B6C93_RS07655 or B6C93_RS05790 or B6C93_RS04215 or B6C93_RS05795).
- Phosphoenolpyruvate [cytosol] + D-glucitol [extracellular space] → Pyruvate [cytosol] + D-Sorbitol 6-phosphate [cytosol]. D sorbitol transport via PEPPyr PTS, encoded by unknown genes and B6C93_RS04940.
- ATP [cytosol] + Water [cytosol] + Siroheme [extracellular space] → ADP [cytosol] + proton [cytosol] + hydrogenphosphate [cytosol] + Siroheme [cytosol]. Siroheme transport via ABC system, no gene assigned.
- proton [extracellular space] + sulfate [extracellular space] ⇌ proton [cytosol] + sulfate [cytosol]. sulfate transport in via proton symport, no gene assigned.
- ATP [cytosol] + Water [cytosol] + Spermidine [extracellular space] → ADP [cytosol] + proton [cytosol] + hydrogenphosphate [cytosol] + Spermidine [cytosol]. spermidine transport via ABC system (EC 3.6.3.31), encoded by B6C93_RS02210 and B6C93_RS02200 and B6C93_RS02205 and B6C93_RS02215 and unknown genes.
- ATP [cytosol] + Water [cytosol] + Stachyose [extracellular space] → ADP [cytosol] + proton [cytosol] + hydrogenphosphate [cytosol] + Stachyose [cytosol]. stachyose transport via ABC system (import), no gene assigned.
- Succinate [cytosol] ⇌ Succinate [extracellular space]. Succinate transport via diffusion, no gene assigned.
- Phosphoenolpyruvate [cytosol] + Sucrose [extracellular space] → Pyruvate [cytosol] + Sucrose 6-phosphate [cytosol]. sucrose transport via PEP:Pyr PTS (EC 2.7.1.69), encoded by B6C93_RS04940 and B6C93_RS06865 and unknown gene and B6C93_RS06865.
- ATP [cytosol] + Water [cytosol] + Thiamin [extracellular space] → ADP [cytosol] + proton [cytosol] + hydrogenphosphate [cytosol] + Thiamin [cytosol]. thiamine transport via ABC system, encoded by B6C93_RS07765 and unknown gene and B6C93_RS07770.
- Phosphoenolpyruvate [cytosol] + Trehalose [extracellular space] → Pyruvate [cytosol] + alpha,alpha-Trehalose 6-phosphate [cytosol]. trehalose transport via PEP:Pyr PTS (EC 2.7.1.69), encoded by B6C93_RS00900 and unknown gene and B6C93_RS00900 and B6C93_RS04940.
- proton [extracellular space] + L-tryptophan [extracellular space] ⇌ proton [cytosol] + L-tryptophan [cytosol]. L-tryptophan reversible transport via proton symport, no gene assigned.
- proton [extracellular space] + uracil [extracellular space] → proton [cytosol] + uracil [cytosol]. uracil transport in via proton symport, encoded by B6C93_RS02500.
- ATP [cytosol] + Water [cytosol] + L-valine [extracellular space] → ADP [cytosol] + proton [cytosol] + hydrogenphosphate [cytosol] + L-valine [cytosol]. L-valine transport via ABC system, encoded by 1000570.3.1405_22.peg or 1000570.3.1406_23.peg or 1000570.3.1407_26.peg or 1000570.3.1408_25.peg or 1000570.3.1409_24.peg.
- proton [extracellular space] + L-valine [extracellular space] ⇌ proton [cytosol] + L-valine [cytosol]. L-valine reversible transport via proton symport, encoded by B6C93_RS03240.
- proton [extracellular space] + Xanthine [extracellular space] → proton [cytosol] + Xanthine [cytosol]. xanthine transport in via proton symport, encoded by 1000570.3.668.peg.
- Chloride [extracellular space] ⇌ Chloride [cytosol]. Major Facilitator(MFS) TCDB:2.A.1.14.6, encoded by B6C93_RS02360.
- 7-Aminoclonazepam [extracellular space] ⇌ 7-Aminoclonazepam [cytosol]. 7-Aminoclonazepam transport, reversible, hypothetical reaction, no gene assigned.
- 7-Amino Nitrozepam [extracellular space] ⇌ 7-Amino Nitrozepam [cytosol]. 7-Amino Nitrozepam transport, reversible, hypothetical reaction, no gene assigned.
- Chloramphenicol [extracellular space] ⇌ Chloramphenicol [cytosol]. Chloramphenicol transport, reversible, hypothetical reaction, no gene assigned.
- Clonazepam [extracellular space] ⇌ Clonazepam [cytosol]. Clonazepam transport, reversible, hypothetical reaction, no gene assigned.
- Nitrosochloramphenicol [extracellular space] ⇌ Nitrosochloramphenicol [cytosol]. Nitrosochloramphenicol transport, reversible, hypothetical reaction, no gene assigned.
- Nitrazepam, Benzalin, Neozepam [extracellular space] ⇌ Nitrazepam, Benzalin, Neozepam [cytosol]. Nitrazepam transport, reversible, hypothetical reaction, no gene assigned.
- Cadmium [cytosol] + proton [extracellular space] + potassium [extracellular space] ⇌ Cadmium [extracellular space] + proton [cytosol] + potassium [cytosol]. cadmium transport out via antiport, reversible, encoded by B6C93_RS08115.
- potassium [extracellular space] ⇌ potassium [cytosol]. potassium transport via uniport reversible (facilitated diffusion), no gene assigned.
- proton [extracellular space] + potassium [cytosol] → proton [cytosol] + potassium [extracellular space]. potassium proton antiporter irreversible, encoded by B6C93_RS00285 or B6C93_RS00280.
- proton [extracellular space] + potassium [extracellular space] + Zinc [cytosol] ⇌ proton [cytosol] + potassium [cytosol] + Zinc [extracellular space]. Zinc transport out via antiport, encoded by B6C93_RS08115.
- ATP [cytosol] + Water [cytosol] + Zinc [extracellular space] → ADP [cytosol] + proton [cytosol] + hydrogenphosphate [cytosol] + Zinc [cytosol]. zinc transport via ABC system (EC 3.6.3.5), encoded by B6C93_RS08970 and unknown gene and B6C93_RS08975.
- ATP [cytosol] + Cu2+ [extracellular space] + Water [cytosol] → ADP [cytosol] + Cu2+ [cytosol] + proton [cytosol] + hydrogenphosphate [cytosol]. Copper transport via ABC system (EC 3.6.3.4), encoded by B6C93_RS08990 or EL079_RS06780 [WP_003031971.1].
- ATP [cytosol] + Cu2+ [cytosol] + Water [cytosol] → ADP [cytosol] + Cu2+ [extracellular space] + proton [cytosol] + hydrogenphosphate [cytosol]. Copper export via ATPase (EC 3.6.3, 3.6.3.4), encoded by B6C93_RS08990 or EL079_RS06780 [WP_003031971.1].
- ATP [cytosol] + Folate [cytosol] + Water [cytosol] → ADP [cytosol] + Folate [extracellular space] + proton [cytosol] + hydrogenphosphate [cytosol]. Folate Transport by ABCa11, encoded by 1000570.3.265_25.peg or 1000570.3.794_27.peg or 1000570.3.795_27.peg or 1000570.3.796_26.peg.
- Folate [extracellular space] + proton [extracellular space] ⇌ Folate [cytosol] + proton [cytosol]. Folate Transport via Proton Symport, no gene assigned.
- ATP [cytosol] + Water [cytosol] + magnesium [extracellular space] → ADP [cytosol] + proton [cytosol] + magnesium [cytosol] + hydrogenphosphate [cytosol]. magnesium transport via ABC system (EC 3.6.3.2), no gene assigned.
- magnesium [cytosol] ⇌ magnesium [extracellular space]. magnesium transport in/out via permease (no H+), encoded by (EL079_RS00945 [WP_003030418.1] or EL079_RS06105 [WP_003030529.1]) or (B6C93_RS05090 or B6C93_RS07845).

Genes: B6C93_RS04940, B6C93_RS06845, B6C93_RS06835, B6C93_RS06840, B6C93_RS06820, B6C93_RS00315, B6C93_RS06825, B6C93_RS05790, B6C93_RS04215, B6C93_RS07655, B6C93_RS05795, B6C93_RS03745, B6C93_RS03750, B6C93_RS03740, B6C93_RS06650, 1000570.3.629_16.peg, B6C93_RS08115, B6C93_RS07650, B6C93_RS06900, B6C93_RS04790, B6C93_RS07635, B6C93_RS04780, celB, B6C93_RS06910, B6C93_RS03685, B6C93_RS06895, B6C93_RS04785, B6C93_RS07645, B6C93_RS07845, B6C93_RS05090, 1000570.3.399_19.peg, B6C93_RS08990, EL079_RS06780, 1000570.3.1198_23.peg, 1000570.3.1201_25.peg, B6C93_RS05265, feoB, 1000570.3.265_25.peg, 1000570.3.794_27.peg, 1000570.3.795_27.peg, 1000570.3.796_26.peg, B6C93_RS04280, B6C93_RS09240, B6C93_RS04900, B6C93_RS08735, 1000570.3.474_16.peg, 1000570.3.142_28.peg, 1000570.3.143_29.peg, 1000570.3.144_26.peg, 1000570.3.1405_22.peg, 1000570.3.1406_23.peg, 1000570.3.1407_26.peg, 1000570.3.1408_25.peg, 1000570.3.1409_24.peg, B6C93_RS03240, B6C93_RS00285, B6C93_RS00280, B6C93_RS05020, B6C93_RS05025, B6C93_RS07945, B6C93_RS07950, B6C93_RS07940, B6C93_RS00100, B6C93_RS00110, B6C93_RS00105, B6C93_RS07230, B6C93_RS07245, 1000570.3.1175_28.peg, 1000570.3.1176_27.peg, 1000570.3.1182_26.peg, 1000570.3.395_24.peg, 1000570.3.396_23.peg, 1000570.3.398_25.peg, EL079_RS00945, EL079_RS06105, B6C93_RS06505, B6C93_RS06500, B6C93_RS06495, B6C93_RS08940, 1000570.3.1870.peg, B6C93_RS05305, B6C93_RS03975, B6C93_RS03980, B6C93_RS03985, B6C93_RS03990, B6C93_RS03995, EL079_RS05840, B6C93_RS00215, 1000570.3.1479.peg, B6C93_RS02200, B6C93_RS02210, B6C93_RS02215, B6C93_RS02205, 1000570.3.904_18.peg, B6C93_RS09040, 1000570.3.826.peg, B6C93_RS06865, B6C93_RS07765, B6C93_RS07770, B6C93_RS00900, B6C93_RS02500, 1000570.3.668.peg, B6C93_RS08970, B6C93_RS08975, 1000570.3.945.peg, B6C93_RS02360